The Consensus Genome-Scale Metabolic Model of Yeast (hongzhonglu/digital_cell_course): Transport [c, v]
Organism: Saccharomyces cerevisiae S288C
24 reactions and 1 gene.

- glycogen [cytoplasm] => glycogen [vacuole]. glycogen vacuolar 'transport' via autophagy, no gene assigned. PMID 11486014. MetaNetX MNXR100211.
- H+ [cytoplasm] <=> H+ [vacuole]. H+ diffusion, no gene assigned. MetaNetX MNXR100765.
- phosphate [cytoplasm] <=> phosphate [vacuole]. phosphate transport, encoded by PHO91. MetaNetX MNXR102871.
- trehalose [cytoplasm] <=> trehalose [vacuole]. trehalose vacuolar transport, no gene assigned. MetaNetX MNXR104933.
- H2O [cytoplasm] <=> H2O [vacuole]. water diffusion, no gene assigned. MetaNetX MNXR98641.
- H+ [cytoplasm] + Ala-Glu [cytoplasm] <=> H+ [vacuole] + Ala-Glu [vacuole]. L-alanyl-L-glutamate transport in via proton symport, no gene assigned. MetaNetX MNXR101006. added after the Biolog update (PR #149); rhea:35131;Ala-Glu_N Source
- H+ [cytoplasm] + Ala-Thr [cytoplasm] <=> H+ [vacuole] + Ala-Thr [vacuole]. Ala-Thr transport via proton symport, no gene assigned. added after the Biolog update (PR #149); Ala-Thr_N Source
- H+ [cytoplasm] + Gly-Met [cytoplasm] <=> H+ [vacuole] + Gly-Met [vacuole]. Gly-Met transport via proton symport, no gene assigned. MetaNetX MNXR137072. added after the Biolog update (PR #149); seed:rxn12552;Gly-Met_N Source
- H+ [cytoplasm] + Gly-Gln [cytoplasm] <=> H+ [vacuole] + Gly-Gln [vacuole]. Gly-Gln transport via proton symport, no gene assigned. MetaNetX MNXR137074. added after the Biolog update (PR #149); seed:rxn12555;Gly-Gln_N Source
- H+ [cytoplasm] + Ala-Gln [cytoplasm] <=> H+ [vacuole] + Ala-Gln [vacuole]. Ala-Gln transport via proton symport, no gene assigned. MetaNetX MNXR137087. added after the Biolog update (PR #149); seed:rxn12568;Ala-Gln_N Source
- H+ [cytoplasm] + Ala-His [cytoplasm] <=> H+ [vacuole] + Ala-His [vacuole]. Ala-His transport via proton symport, no gene assigned. MetaNetX MNXR137107. added after the Biolog update (PR #149); seed:rxn12594;Ala-His_N Source
- H+ [cytoplasm] + Ala-Asp [cytoplasm] <=> H+ [vacuole] + Ala-Asp [vacuole]. ala-L-asp-L transport via proton symport, no gene assigned. MetaNetX MNXR137135. added after the Biolog update (PR #149); seed:rxn12628;Ala-Asp_N Source
- H+ [cytoplasm] + Gly-Glu [cytoplasm] <=> H+ [vacuole] + Gly-Glu [vacuole]. Gly-Glu transport via proton symport (cytosol to vacuole), no gene assigned. added after the Biolog update (PR #149); Gly-Glu_N Source
- L-methionine [cytoplasm] <=> L-methionine [vacuole]. L-methionine transport, vacuoluar, no gene assigned. added after the Biolog update (PR #149); L-methionine_N Source
- L-threonine [cytoplasm] <=> L-threonine [vacuole]. L-threonine transport, vacuoluar, no gene assigned. added after the Biolog update (PR #149); L-threonine_N Source
- H+ [cytoplasm] + Met-Ala [cytoplasm] <=> H+ [vacuole] + Met-Ala [vacuole]. Met-Ala transport via proton symport (cytosol to vacuole), no gene assigned. added after the Biolog update (PR #149); Met-Ala_N Source
- H+ [cytoplasm] + Ala-Leu [cytoplasm] <=> H+ [vacuole] + Ala-Leu [vacuole]. Ala-Leu transport via proton symport (cytosol to vacuole), no gene assigned. added after the Biolog update (PR #149); Ala-Leu_N Source
- H+ [cytoplasm] + Ala-Gly [cytoplasm] <=> H+ [vacuole] + Ala-Gly [vacuole]. L-alanylglycine transport via proton antiport, no gene assigned. MetaNetX MNXR137133. added after the Biolog update (PR #149); seed:rxn12625;Ala-Gly_N Source
- H+ [cytoplasm] + Gly-Asn [cytoplasm] <=> H+ [vacuole] + Gly-Asn [vacuole]. Gly-Asn transport via proton symport, no gene assigned. added after the Biolog update (PR #149); Gly-Asn_N Source
- H+ [cytoplasm] + L-alanine [cytoplasm] <=> H+ [vacuole] + L-alanine [vacuole]. L-alanine transport in via proton symport, no gene assigned. MetaNetX MNXR95704. added after the Biolog update (PR #149); rhea:29443;L-alanine_N Source
- H+ [cytoplasm] + L-glycine [cytoplasm] <=> H+ [vacuole] + L-glycine [vacuole]. Glycine transport (vacuole), no gene assigned. MetaNetX MNXR100368. added after the Biolog update (PR #149); rhea:28899;L-glycine_N Source
- ATP [cytoplasm] + ADP [vacuole] <=> ADP [cytoplasm] + ATP [vacuole]. ATP transport (EC 2.7.4.6), no gene assigned. MetaNetX MNXR96123. added after Gapfilling (PR #185); rhea:34999; unknown transporter
- D-mannose 6-phosphate [cytoplasm] <=> D-mannose 6-phosphate [vacuole]. D-mannose 6-phosphate transport, no gene assigned. MetaNetX MNXR101385. added after Gapfilling (PR #185); seed:rxn08880; unknown transporter
- H+ [vacuole] + polyphosphate [vacuole] <=> H+ [cytoplasm] + polyphosphate [cytoplasm]. polyphosphate transport, v-c, no gene assigned. Volatile esters and polyphosphate curation (PR #337)